Path2Models BMID000000140457: Valine, leucine and isoleucine degradation
Organism: Clavibacter michiganensis subsp. sepedonicus (strain ATCC 33113 / JCM 9667)
14 reactions and 14 genes.
The model assigns no subsystems; reactions are grouped by the KEGG pathway of their KEGG reaction, so a group may be only a fragment of its pathway. Arrows are two-way because the pipeline did not curate directions.

- CoA + 2-methylacetoacetyl-CoA(4-) ⇌ acetyl-CoA(4-) + propionyl-CoA(4-) in the intracellular. acetyl-CoA:propanoyl-CoA 2-C-acetyltransferase (EC 2.3.1.16, 2.3.1.9), encoded by CMS_RS08190. KEGG R00927.
- H(+) + (S)-methylmalonyl-CoA(5-) + ADP + phosphate ⇌ ATP + bicarbonate + propionyl-CoA(4-) in the intracellular. Propanoyl-CoA:carbon-dioxide ligase (ADP-forming) (EC 6.4.1.3), encoded by CMS_RS03090. KEGG R01859.
- H2O + L-isoleucine zwitterion + dioxygen ⇌ NH4(+) + hydrogen peroxide + (S)-3-methyl-2-oxovalerate in the intracellular. L-Isoleucine:oxygen oxidoreductase (deaminating) (EC 1.4.3.2), encoded by CMS_RS07050. KEGG R02197.
- 2-oxoglutarate + L-isoleucine zwitterion ⇌ (S)-3-methyl-2-oxovalerate + L-glutamate in the intracellular. L-Isoleucine:2-oxoglutarate aminotransferase (EC 2.6.1.42, 2.6.1.67), encoded by CMS_RS07050. KEGG R02199.
- 2 H(+) + (S)-3-methyl-2-oxovalerate + Thiamine diphosphate ⇌ CO(2) + 2-Methyl-1-hydroxybutyl-TPP in the intracellular. R07603 (EC 1.2.4.4), encoded by CMS_RS03040 or CMS_RS07200 or lpdA. KEGG R07603.
- H(+) + [Dihydrolipoyllysine-residue (2-methylpropanoyl)transferase] S-(2-methylbutanoyl)dihydrolipoyllysine + Thiamine diphosphate ⇌ 2-Methyl-1-hydroxybutyl-TPP + Enzyme N6-(lipoyl)lysine in the intracellular. R07604 (EC 1.2.4.4), encoded by CMS_RS03040 or CMS_RS07200 or lpdA. KEGG R07604.
- H(+) + NADH(2-) + Enzyme N6-(lipoyl)lysine ⇌ dihydrolipoylprotein + NAD(+) in the intracellular. enzyme N6-(dihydrolipoyl)lysine:NAD+ oxidoreductase (EC 1.8.1.4), encoded by CMS_RS03040 or CMS_RS07200 or lpdA or sucB or CMS_RS10250 or aceE or CMS_RS15145 or CMS_RS15150 or CMS_RS15155. KEGG R07618.
- dihydrolipoylprotein + 2-methylbutanoyl-CoA ⇌ CoA + [Dihydrolipoyllysine-residue (2-methylpropanoyl)transferase] S-(2-methylbutanoyl)dihydrolipoyllysine in the intracellular. (S)-2-methylbutanoyl-CoA:enzyme N6-(dihydrolipoyl)lysine S-(2-methylbutanoyl)transferase (EC 2.3.1.168), encoded by CMS_RS03040 or CMS_RS07200 or lpdA. KEGG R03174.
- 3-hydroxy-2-isobutyrate + NAD(+) ⇌ H(+) + NADH(2-) + (S)-methylmalonate semialdehyde in the intracellular. 3-Hydroxy-2-methylpropanoate:NAD+ oxidoreductase (EC 1.1.1.31, 1.1.1.35), encoded by CMS_RS01175. KEGG R05066.
- 2-oxoglutarate + (S)-3-aminoisobutyric acid zwitterion ⇌ L-glutamate + (S)-methylmalonate semialdehyde in the intracellular. L-3-amino-isobutanoate:2-oxoglutarate aminotransferase (EC 2.6.1.22), encoded by gabT. KEGG R04188.
- 3-methyl-2-oxobutanoate + L-glutamate ⇌ L-valine zwitterion + 2-oxoglutarate in the intracellular. L-Valine:2-oxoglutarate aminotransferase (EC 2.6.1.42, 2.6.1.6), encoded by CMS_RS07050. KEGG R01214.
- 4-methyl-2-oxopentanoate + L-glutamate ⇌ L-leucine zwitterion + 2-oxoglutarate in the intracellular. L-Leucine:2-oxoglutarate aminotransferase (EC 2.6.1.42, 2.6.1.6, 2.6.1.67), encoded by CMS_RS07050. KEGG R01090.
- H(+) + NADH(2-) + NH4(+) + 4-methyl-2-oxopentanoate ⇌ L-leucine zwitterion + H2O + NAD(+) in the intracellular. L-leucine:NAD+ oxidoreductase (deaminating) (EC 1.4.1.9), encoded by CMS_RS07050. KEGG R01088.
- H(+) + NADH(2-) + NH4(+) + 3-methyl-2-oxobutanoate ⇌ L-valine zwitterion + H2O + NAD(+) in the intracellular. L-Valine:NAD+ oxidoreductase(deaminating) (EC 1.4.1.23, 1.4.1.9), encoded by CMS_RS07050. KEGG R01434.

Genes: CMS_RS03040, CMS_RS07200, lpdA, sucB, CMS_RS10250, aceE, CMS_RS15145, CMS_RS15150, CMS_RS15155, CMS_RS07050, CMS_RS08190, CMS_RS03090, gabT, CMS_RS01175